# Cardiolipin Biosynthesis CL(i-14:0/i-14:0/18:2(9Z,11Z)/24:0) (PW530907)

Organism: Mus musculus
Category: Metabolic
Propagated by homology from PW402157

## Summary
Cardiolipin (CL) is an important component of the inner mitochondrial membrane where it constitutes about 20% of the total lipid composition. It is essential for the optimal function of numerous enzymes that are involved in mitochondrial energy metabolism (Wikipedia). Cardiolipin biosynthesis occurs mainly in the mitochondria, but there also exists an alternative synthesis route for CDP-diacylglycerol that takes place in the endoplasmic reticulum. This second route may supplement this pathway. All membrane-localized enzymes are coloured dark green in the image. First, dihydroxyacetone phosphate (or glycerone phosphate) from glycolysis is used by the cytosolic enzyme glycerol-3-phosphate dehydrogenase [NAD(+)] to synthesize sn-glycerol 3-phosphate. Second, the mitochondrial outer membrane enzyme glycerol-3-phosphate acyltransferase esterifies an acyl-group to the sn-1 position of sn-glycerol 3-phosphate to form 1-acyl-sn-glycerol 3-phosphate (lysophosphatidic acid or LPA). Third, the enzyme 1-acyl-sn-glycerol-3-phosphate acyltransferase converts LPA into phosphatidic acid (PA or 1,2-diacyl-sn-glycerol 3-phosphate) by esterifying an acyl-group to the sn-2 position of the glycerol backbone. PA is then transferred to the inner mitochondrial membrane to continue cardiolipin synthesis. Fourth, magnesium-dependent phosphatidate cytidylyltransferase catalyzes the conversion of PA into CDP-diacylglycerol. Fifth, CDP-diacylglycerol--glycerol-3-phosphate 3-phosphatidyltransferase synthesizes phosphatidylglycerophosphate (PGP). Sixth, phosphatidylglycerophosphatase and protein-tyrosine phosphatase dephosphorylates PGP to form phosphatidylglycerol (PG). Last, cardiolipin synthase catalyzes the synthesis of cardiolipin by transferring a phosphatidyl group from a second CDP-diacylglycerol to PG. It requires a divalent metal cation cofactor.

## Proteins
Glycerol-3-phosphate dehydrogenase [NAD(+)], cytoplasmic (Gpd1, P13707); Glycerol-3-phosphate dehydrogenase [NAD(+)], cytoplasmic (Gpd1, Q5DTS5); 1-Acyl-sn-glycerol-3-phosphate acyltransferase epsilon (Agpat5, Q9D1E8); 1-acyl-sn-glycerol-3-phosphate acyltransferase epsilon (Agpat5, Q8CGN6); Phosphatidate cytidylyltransferase 2 (Cds2, Q99L43); Phosphatidate cytidylyltransferase 2 (Cds2, Q6NSU1); CDP-diacylglycerol--glycerol-3-phosphate 3-phosphatidyltransferase, mitochondrial (Pgs1, Q8BHF7); CDP-diacylglycerol--glycerol-3-phosphate 3-phosphatidyltransferase, mitochondrial (Pgs1, Q8R4R7); Phosphatidylglycerophosphatase and protein-tyrosine phosphatase 1 (Ptpmt1, Q66GT5); Phosphatidylglycerophosphatase and protein-tyrosine phosphatase 1 (Ptpmt1, Q9D622); Glycerol-3-phosphate acyltransferase; Cardiolipin synthase

## Genes in the diagram
Gpam, Crls1

## Metabolites
CDP-DG(i-14:0/i-14:0); Coenzyme A; Cytidine monophosphate; Cytidine triphosphate; Dihydroxyacetone phosphate; Glycerol 3-phosphate; Hydrogen Ion; Isotetradecanoyl-CoA; LysoPA(i-14:0/0:0); NAD; NADH; PA(i-14:0/i-14:0); PG(16:0/16:0); PGP(i-14:0/i-14:0); Phosphate; Pyrophosphate; Water

## Reactions among these elements
1. Dihydroxyacetone phosphate + NADH => Glycerol 3-phosphate + NAD; catalysed by Glycerol-3-phosphate dehydrogenase [NAD(+)], cytoplasmic (Gpd1)
2. Isotetradecanoyl-CoA + Glycerol 3-phosphate => Coenzyme A + LysoPA(i-14:0/0:0); catalysed by Glycerol-3-phosphate acyltransferase
3. LysoPA(i-14:0/0:0) + Isotetradecanoyl-CoA => PA(i-14:0/i-14:0) + Coenzyme A; catalysed by 1-Acyl-sn-glycerol-3-phosphate acyltransferase epsilon
4. Cytidine triphosphate + PA(i-14:0/i-14:0) => Pyrophosphate + CDP-DG(i-14:0/i-14:0); catalysed by Phosphatidate cytidylyltransferase 2
5. CDP-DG(i-14:0/i-14:0) + Glycerol 3-phosphate => PGP(i-14:0/i-14:0) + Cytidine monophosphate; catalysed by CDP-diacylglycerol--glycerol-3-phosphate 3-phosphatidyltransferase, mitochondrial